Pathway: Glycine, serine and threonine metabolism - Chlamydia trachomatis E/SotonE8
KEGG pathway ctrs00260
Organism: Chlamydia trachomatis E/SotonE8 (Prokaryotes > Bacteria > Chlamydiota > Chlamydia)
Projected from a reference pathway through KEGG orthologs, so not all of it need apply to this organism.
Class: Metabolism > Amino acid metabolism

## Reactions
* L-Aspartate => 4-Phospho-L-aspartate. ATP + L-Aspartate <=> ADP + 4-Phospho-L-aspartate (R00480, EC 2.7.2.4). Catalysed by aspartate kinase: SOTONE8_00387.
* 4-Phospho-L-aspartate => L-Aspartate 4-semialdehyde. L-Aspartate 4-semialdehyde + Orthophosphate + NADP+ <=> 4-Phospho-L-aspartate + NADPH + H+ (R02291, EC 1.2.1.11). Catalysed by aspartate-semialdehyde dehydrogenase: SOTONE8_00388.
* Glycine <=> L-Serine. 5,10-Methylenetetrahydrofolate + Glycine + H2O <=> Tetrahydrofolate + L-Serine (R00945, EC 2.1.2.1). Catalysed by glycine hydroxymethyltransferase: SOTONE8_00462.
* Dihydrolipoylprotein => Lipoylprotein. Dihydrolipoylprotein + NAD+ <=> Lipoylprotein + NADH + H+ (R03815, EC 1.8.1.4). Catalysed by dihydrolipoyl dehydrogenase: SOTONE8_00595.
* L-Serine => Phosphatidylserine. CDP-diacylglycerol + L-Serine <=> CMP + Phosphatidylserine (R01800, EC 2.7.8.8). Catalysed by CDP-diacylglycerol---serine O-phosphatidyltransferase: SOTONE8_00886.
* L-Serine => L-Tryptophan. L-Serine + Indoleglycerol phosphate <=> L-Tryptophan + D-Glyceraldehyde 3-phosphate + H2O (R02722, EC 4.2.1.20). Catalysed by tryptophan synthase alpha chain: SOTONE8_00179; tryptophan synthase beta chain: SOTONE8_00178.
* 2-Phospho-D-glycerate <=> 3-Phospho-D-glycerate (R01518, EC 5.4.2.11). Catalysed by 2,3-bisphosphoglycerate-dependent phosphoglycerate mutase: SOTONE8_00773.

## Other genes on the map
* SOTONE8_00296: glycine cleavage system protein H [K02437]
